Cardiolipin Biosynthesis CL(10:0/a-13:0/15:0/20:0) (SMP0179191, PW180883)

Organism: Homo sapiens
Category: Metabolite Pathway / Metabolic

Reactions among these elements:
1. Dihydroxyacetone phosphate + NADH => Glycerol 3-phosphate + NAD; catalyst: Glycerol-3-phosphate dehydrogenase [NAD(+)], cytoplasmic (GPD1)
2. Decanoyl-CoA + Glycerol 3-phosphate => Coenzyme A + LysoPA(10:0/0:0); catalyst: Glycerol-3-phosphate acyltransferase (GPAM), glycerol-3-phosphate acyltransferase
3. LysoPA(10:0/0:0) + Anteisotridecanoyl-CoA => Coenzyme A + PA(10:0/a-13:0); catalyst: 1-Acyl-sn-glycerol-3-phosphate acyltransferase epsilon

Proteins:
Glycerol-3-phosphate dehydrogenase [NAD(+)], cytoplasmic (GPD1, P21695); 1-Acyl-sn-glycerol-3-phosphate acyltransferase epsilon (AGPAT5, Q9NUQ2); Phosphatidate cytidylyltransferase 2 (CDS2, O95674); CDP-diacylglycerol--glycerol-3-phosphate 3-phosphatidyltransferase, mitochondrial (PGS1, Q32NB8); Phosphatidylglycerophosphatase and protein-tyrosine phosphatase 1 (PTPMT1, Q8WUK0); Cardiolipin synthase (CRLS1, Q9UJA2); Glycerol-3-phosphate acyltransferase

Genes in the diagram:
GPAM

Metabolites:
Anteisotridecanoyl-CoA; CDP-DG(15:0/20:0); Coenzyme A; Cytidine monophosphate; Cytidine triphosphate; Decanoyl-CoA; Dihydroxyacetone phosphate; Glycerol 3-phosphate; Hydrogen Ion; LysoPA(10:0/0:0); NAD; NADH; PA(10:0/a-13:0); PG(16:0/16:0); Phosphate; Pyrophosphate; Water

Summary:
Cardiolipin (CL) is an important component of the inner mitochondrial membrane where it constitutes about 20% of the total lipid composition. It is essential for the optimal function of numerous enzymes that are involved in mitochondrial energy metabolism (Wikipedia). Cardiolipin biosynthesis occurs mainly in the mitochondria, but there also exists an alternative synthesis route for CDP-diacylglycerol that takes place in the endoplasmic reticulum. This second route may supplement this pathway. All membrane-localized enzymes are coloured dark green in the image. First, dihydroxyacetone phosphate (or glycerone phosphate) from glycolysis is used by the cytosolic enzyme glycerol-3-phosphate dehydrogenase [NAD(+)] to synthesize sn-glycerol 3-phosphate. Second, the mitochondrial outer membrane enzyme glycerol-3-phosphate acyltransferase esterifies an acyl-group to the sn-1 position of sn-glycerol 3-phosphate to form 1-acyl-sn-glycerol 3-phosphate (lysophosphatidic acid or LPA). Third, the enzyme 1-acyl-sn-glycerol-3-phosphate acyltransferase converts LPA into phosphatidic acid (PA or 1,2-diacyl-sn-glycerol 3-phosphate) by esterifying an acyl-group to the sn-2 position of the glycerol backbone. PA is then transferred to the inner mitochondrial membrane to continue cardiolipin synthesis. Fourth, magnesium-dependent phosphatidate cytidylyltransferase catalyzes the conversion of PA into CDP-diacylglycerol. Fifth, CDP-diacylglycerol--glycerol-3-phosphate 3-phosphatidyltransferase synthesizes phosphatidylglycerophosphate (PGP). Sixth, phosphatidylglycerophosphatase and protein-tyrosine phosphatase dephosphorylates PGP to form phosphatidylglycerol (PG). Last, cardiolipin synthase catalyzes the synthesis of cardiolipin by transferring a phosphatidyl group from a second CDP-diacylglycerol to PG. It requires a divalent metal cation cofactor.

References:
PMID 16678169, PMID 21173190, PMID 22409430, PMID 18238778, PMID 24549054, PMID 7772607, PMID 14702039, PMID 17974005